One subsystem of Parabacteroides distasonis ATCC 8503 (maitevs/proyecto_redes), a genome-scale metabolic model of Parabacteroides distasonis ATCC 8503: 13 reactions and 8 genes.
The model file names no subsystems; reactions are grouped by the subsystem or pathway that their identifiers have in BiGG, VMH, KEGG or MetaCyc, so a group may be only a fragment of its pathway.

reaction | equation | compartment | EC | gene rule | PMID
D-lactate dehydrogenase | D-lactate + Ubiquinone-8 => Pyruvate + Ubiquinol-8 | cytosol | - | 435591.18.peg.1089 | -
Pyruvate oxidase | Water + Pyruvate + Ubiquinone-8 => Acetate + Carbon dioxide + Ubiquinol-8 | cytosol | - | 435591.18.peg.1010 | -
NADH dehydrogenase (ubiquinone-8 ) | Proton + Nicotinamide adenine dinucleotide - reduced + Ubiquinone-8 => Nicotinamide adenine dinucleotide + Ubiquinol-8 | cytosol | - | 435591.18.peg.50 | -
NADH dehydrogenase (demethylmenaquinone-8 & 0 protons) | 2-Demethylmenaquinone 8 + Proton + Nicotinamide adenine dinucleotide - reduced => 2-Demethylmenaquinol 8 + Nicotinamide adenine dinucleotide | cytosol | - | 435591.18.peg.50 | -
Succinate dehyrdogenase | Flavin adenine dinucleotide reduced + Ubiquinone-8 <=> Flavin adenine dinucleotide oxidized + Ubiquinol-8 + Proton | cytosol | - | 435591.18.peg.3256 and 435591.18.peg.3257 | -
Hydrogenase (Demethylmenaquinone-8: 2 protons) | 2-Demethylmenaquinone 8 + Hydrogen => 2-Demethylmenaquinol 8 | cytosol | 1.18.99.1 | 435591.18.peg.1847 and 435591.18.peg.1846 | -
Cytochrome oxidase bd (ubiquinol-8: 2 protons), periplasmatic | 2 Proton [cytosol] + 0.5 O2 [cytosol] + Ubiquinol-8 [cytosol] => Water [cytosol] + 2 Proton [periplasm] + Ubiquinone-8 [cytosol] | several | - | - | -
Hydrogenase (ubiquinone-8: 2 protons), periplasmatic | Hydrogen [cytosol] + 2 Proton [cytosol] + Ubiquinone-8 [cytosol] => 2 Proton [periplasm] + Ubiquinol-8 [cytosol] | several | - | - | -
NADH dehydrogenase (menaquinone-8 & 0 protons) | Proton + Menaquinone 8 + Nicotinamide adenine dinucleotide - reduced => Menaquinol 8 + Nicotinamide adenine dinucleotide | cytosol | - | 435591.18.peg.50 | -
Cytochrome oxidase bd (menaquinol-8: 2 protons), periplasmatic | 2 Proton [cytosol] + Menaquinol 8 [cytosol] + 0.5 O2 [cytosol] => Water [cytosol] + 2 Proton [periplasm] + Menaquinone 8 [cytosol] | several | - | - | -
Hydrogenase (menaquinone8: 2 protons), periplasmatic | Hydrogen [cytosol] + 2 Proton [cytosol] + Menaquinone 8 [cytosol] => 2 Proton [periplasm] + Menaquinol 8 [cytosol] | several | - | - | -
Succinate dehydrogenase (irreversible) | Ubiquinone-8 + Succinate => Fumarate + Ubiquinol-8 | cytosol | - | 435591.13.3170_25_32.peg | -
Fumarate reductase | Fumarate + Ubiquinol-8 => Ubiquinone-8 + Succinate | cytosol | - | - | -

Genes: 435591.18.peg.1089, 435591.18.peg.50, 435591.18.peg.3256, 435591.18.peg.3257, 435591.13.3170_25_32.peg, 435591.18.peg.1847, 435591.18.peg.1846, 435591.18.peg.1010

Subsystem: Oxidative Phosphorylation